Inositol phosphate metabolism in Saccharomyces cerevisiae S288C (part 2 of 2)
Subsystem of Model Exported from COBRA Toolbox (hongzhonglu/yeast_GEM_multi_omics_analysis), a genome-scale metabolic model of Saccharomyces cerevisiae S288C. It holds 150 reactions and 16 genes.

- H+ + ATP + 1-phosphatidyl-1D-myo-inositol 4-phosphate (1-16:1, 2-16:1) -> ADP + 1-phosphatidyl-1D-myo-inositol 4,5-bisphosphate (1-16:1, 2-16:1) in the cytoplasm. PI 4-P 5-kinase (1-16:1, 2-16:1), cell envelope, encoded by MSS4. model.S(600,1553) curated (PR #222)
- 1-phosphatidyl-1D-myo-inositol 4,5-bisphosphate (1-16:1, 2-16:1) + H2O -> 2 H+ + 1-phosphatidyl-1D-myo-inositol 4-phosphate (1-16:1, 2-16:1) + phosphate in the cytoplasm. PI 4,5-P2 phosphatase (1-16:1, 2-16:1), cell envelope, encoded by INP51 or INP52 or INP53. model.S(600,1867) curated (PR #222)
- 1-phosphatidyl-1D-myo-inositol 4-phosphate (1-16:1, 2-16:1) + H2O -> 2 H+ + 1-phosphatidyl-1D-myo-inositol (1-16:1, 2-16:1) + phosphate in the cytoplasm. PI 4-P phosphatase (1-16:1, 2-16:1), cell envelope, encoded by INP52 or INP53. model.S(600,1819) curated (PR #222)
- H2O + 1-phosphatidyl-1D-myo-inositol 3,5-bisphosphate (1-18:0, 2-16:1) -> 2 H+ + phosphate + 1-phosphatidyl-1D-myo-inositol 3-phosphate (1-18:0, 2-16:1) in the cytoplasm. PI 3,5-P2 phosphatase (1-18:0, 2-16:1), cell envelope, encoded by INP52 or INP53. model.S(600,1852) curated (PR #222)
- H2O + 1-phosphatidyl-1D-myo-inositol 3-phosphate (1-18:0, 2-16:1) -> 2 H+ + 1-phosphatidyl-1D-myo-inositol (1-18:0, 2-16:1) + phosphate in the cytoplasm. PI 3-P phosphatase (1-18:0, 2-16:1), cell envelope, encoded by INP52 or INP53. model.S(600,1788) curated (PR #222)
- H+ + ATP + 1-phosphatidyl-1D-myo-inositol (1-18:0, 2-16:1) -> ADP + 1-phosphatidyl-1D-myo-inositol 4-phosphate (1-18:0, 2-16:1) in the cytoplasm. phosphatidylinositol 4-kinase (1-18:0, 2-16:1), cell envelope, encoded by LSB6 or STT4. model.S(600,1506) curated (PR #222)
- H+ + ATP + 1-phosphatidyl-1D-myo-inositol 4-phosphate (1-18:0, 2-16:1) -> ADP + 1-phosphatidyl-1D-myo-inositol 4,5-bisphosphate (1-18:0, 2-16:1) in the cytoplasm. PI 4-P 5-kinase (1-18:0, 2-16:1), cell envelope, encoded by MSS4. model.S(600,1554) curated (PR #222)
- 1-phosphatidyl-1D-myo-inositol 4,5-bisphosphate (1-18:0, 2-16:1) + H2O -> 2 H+ + 1-phosphatidyl-1D-myo-inositol 4-phosphate (1-18:0, 2-16:1) + phosphate in the cytoplasm. PI 4,5-P2 phosphatase (1-18:0, 2-16:1), cell envelope, encoded by INP51 or INP52 or INP53. model.S(600,1868) curated (PR #222)
- 1-phosphatidyl-1D-myo-inositol 4-phosphate (1-18:0, 2-16:1) + H2O -> 2 H+ + 1-phosphatidyl-1D-myo-inositol (1-18:0, 2-16:1) + phosphate in the cytoplasm. PI 4-P phosphatase (1-18:0, 2-16:1), cell envelope, encoded by INP52 or INP53. model.S(600,1820) curated (PR #222)
- H2O + 1-phosphatidyl-1D-myo-inositol 3,5-bisphosphate (1-18:1, 2-16:1) -> 2 H+ + phosphate + 1-phosphatidyl-1D-myo-inositol 3-phosphate (1-18:1, 2-16:1) in the cytoplasm. PI 3,5-P2 phosphatase (1-18:1, 2-16:1), cell envelope, encoded by INP52 or INP53. model.S(600,1853) curated (PR #222)
- H2O + 1-phosphatidyl-1D-myo-inositol 3-phosphate (1-18:1, 2-16:1) -> 2 H+ + 1-phosphatidyl-1D-myo-inositol (1-18:1, 2-16:1) + phosphate in the cytoplasm. PI 3-P phosphatase (1-18:1, 2-16:1), cell envelope, encoded by INP52 or INP53. model.S(600,1789) curated (PR #222)
- H+ + ATP + 1-phosphatidyl-1D-myo-inositol (1-18:1, 2-16:1) -> ADP + 1-phosphatidyl-1D-myo-inositol 4-phosphate (1-18:1, 2-16:1) in the cytoplasm. phosphatidylinositol 4-kinase (1-18:1, 2-16:1), cell envelope, encoded by LSB6 or STT4. model.S(600,1507) curated (PR #222)
- H+ + ATP + 1-phosphatidyl-1D-myo-inositol 4-phosphate (1-18:1, 2-16:1) -> ADP + 1-phosphatidyl-1D-myo-inositol 4,5-bisphosphate (1-18:1, 2-16:1) in the cytoplasm. PI 4-P 5-kinase (1-18:1, 2-16:1), cell envelope, encoded by MSS4. model.S(600,1555) curated (PR #222)
- 1-phosphatidyl-1D-myo-inositol 4,5-bisphosphate (1-18:1, 2-16:1) + H2O -> 2 H+ + 1-phosphatidyl-1D-myo-inositol 4-phosphate (1-18:1, 2-16:1) + phosphate in the cytoplasm. PI 4,5-P2 phosphatase (1-18:1, 2-16:1), cell envelope, encoded by INP51 or INP52 or INP53. model.S(600,1869) curated (PR #222)
- 1-phosphatidyl-1D-myo-inositol 4-phosphate (1-18:1, 2-16:1) + H2O -> 2 H+ + 1-phosphatidyl-1D-myo-inositol (1-18:1, 2-16:1) + phosphate in the cytoplasm. PI 4-P phosphatase (1-18:1, 2-16:1), cell envelope, encoded by INP52 or INP53. model.S(600,1821) curated (PR #222)
- H2O + 1-phosphatidyl-1D-myo-inositol 3,5-bisphosphate (1-16:0, 2-18:1) -> 2 H+ + phosphate + 1-phosphatidyl-1D-myo-inositol 3-phosphate (1-16:0, 2-18:1) in the cytoplasm. PI 3,5-P2 phosphatase (1-16:0, 2-18:1), cell envelope, encoded by INP52 or INP53. model.S(600,1854) curated (PR #222)
- H2O + 1-phosphatidyl-1D-myo-inositol 3-phosphate (1-16:0, 2-18:1) -> 2 H+ + 1-phosphatidyl-1D-myo-inositol (1-16:0, 2-18:1) + phosphate in the cytoplasm. PI 3-P phosphatase (1-16:0, 2-18:1), cell envelope, encoded by INP52 or INP53. model.S(600,1790) curated (PR #222)
- H+ + ATP + 1-phosphatidyl-1D-myo-inositol (1-16:0, 2-18:1) -> ADP + 1-phosphatidyl-1D-myo-inositol 4-phosphate (1-16:0, 2-18:1) in the cytoplasm. phosphatidylinositol 4-kinase (1-16:0, 2-18:1), cell envelope, encoded by LSB6 or STT4. model.S(600,1508) curated (PR #222)
- H+ + ATP + 1-phosphatidyl-1D-myo-inositol 4-phosphate (1-16:0, 2-18:1) -> ADP + 1-phosphatidyl-1D-myo-inositol 4,5-bisphosphate (1-16:0, 2-18:1) in the cytoplasm. PI 4-P 5-kinase (1-16:0, 2-18:1), cell envelope, encoded by MSS4. model.S(600,1556) curated (PR #222)
- 1-phosphatidyl-1D-myo-inositol 4,5-bisphosphate (1-16:0, 2-18:1) + H2O -> 2 H+ + 1-phosphatidyl-1D-myo-inositol 4-phosphate (1-16:0, 2-18:1) + phosphate in the cytoplasm. PI 4,5-P2 phosphatase (1-16:0, 2-18:1), cell envelope, encoded by INP51 or INP52 or INP53. model.S(600,1870) curated (PR #222)
- 1-phosphatidyl-1D-myo-inositol 4-phosphate (1-16:0, 2-18:1) + H2O -> 2 H+ + 1-phosphatidyl-1D-myo-inositol (1-16:0, 2-18:1) + phosphate in the cytoplasm. PI 4-P phosphatase (1-16:0, 2-18:1), cell envelope, encoded by INP52 or INP53. model.S(600,1822) curated (PR #222)
- H2O + 1-phosphatidyl-1D-myo-inositol 3,5-bisphosphate (1-16:1, 2-18:1) -> 2 H+ + phosphate + 1-phosphatidyl-1D-myo-inositol 3-phosphate (1-16:1, 2-18:1) in the cytoplasm. PI 3,5-P2 phosphatase (1-16:1, 2-18:1), cell envelope, encoded by INP52 or INP53. model.S(600,1855) curated (PR #222)
- H2O + 1-phosphatidyl-1D-myo-inositol 3-phosphate (1-16:1, 2-18:1) -> 2 H+ + 1-phosphatidyl-1D-myo-inositol (1-16:1, 2-18:1) + phosphate in the cytoplasm. PI 3-P phosphatase (1-16:1, 2-18:1), cell envelope, encoded by INP52 or INP53. model.S(600,1791) curated (PR #222)
- H+ + ATP + 1-phosphatidyl-1D-myo-inositol (1-16:1, 2-18:1) -> ADP + 1-phosphatidyl-1D-myo-inositol 4-phosphate (1-16:1, 2-18:1) in the cytoplasm. phosphatidylinositol 4-kinase (1-16:1, 2-18:1), cell envelope, encoded by LSB6 or STT4. model.S(600,1509) curated (PR #222)
- H+ + ATP + 1-phosphatidyl-1D-myo-inositol 4-phosphate (1-16:1, 2-18:1) -> ADP + 1-phosphatidyl-1D-myo-inositol 4,5-bisphosphate (1-16:1, 2-18:1) in the cytoplasm. PI 4-P 5-kinase (1-16:1, 2-18:1), cell envelope, encoded by MSS4. model.S(600,1557) curated (PR #222)
- 1-phosphatidyl-1D-myo-inositol 4,5-bisphosphate (1-16:1, 2-18:1) + H2O -> 2 H+ + 1-phosphatidyl-1D-myo-inositol 4-phosphate (1-16:1, 2-18:1) + phosphate in the cytoplasm. PI 4,5-P2 phosphatase (1-16:1, 2-18:1), cell envelope, encoded by INP51 or INP52 or INP53. model.S(600,1871) curated (PR #222)
- 1-phosphatidyl-1D-myo-inositol 4-phosphate (1-16:1, 2-18:1) + H2O -> 2 H+ + 1-phosphatidyl-1D-myo-inositol (1-16:1, 2-18:1) + phosphate in the cytoplasm. PI 4-P phosphatase (1-16:1, 2-18:1), cell envelope, encoded by INP52 or INP53. model.S(600,1823) curated (PR #222)
- H2O + 1-phosphatidyl-1D-myo-inositol 3,5-bisphosphate (1-18:0, 2-18:1) -> 2 H+ + phosphate + 1-phosphatidyl-1D-myo-inositol 3-phosphate (1-18:0, 2-18:1) in the cytoplasm. PI 3,5-P2 phosphatase (1-18:0, 2-18:1), cell envelope, encoded by INP52 or INP53. model.S(600,1856) curated (PR #222)
- H2O + 1-phosphatidyl-1D-myo-inositol 3-phosphate (1-18:0, 2-18:1) -> 2 H+ + 1-phosphatidyl-1D-myo-inositol (1-18:0, 2-18:1) + phosphate in the cytoplasm. PI 3-P phosphatase (1-18:0, 2-18:1), cell envelope, encoded by INP52 or INP53. model.S(600,1792) curated (PR #222)
- H+ + ATP + 1-phosphatidyl-1D-myo-inositol (1-18:0, 2-18:1) -> ADP + 1-phosphatidyl-1D-myo-inositol 4-phosphate (1-18:0, 2-18:1) in the cytoplasm. phosphatidylinositol 4-kinase (1-18:0, 2-18:1), cell envelope, encoded by LSB6 or STT4. model.S(600,1510) curated (PR #222)
- H+ + ATP + 1-phosphatidyl-1D-myo-inositol 4-phosphate (1-18:0, 2-18:1) -> ADP + 1-phosphatidyl-1D-myo-inositol 4,5-bisphosphate (1-18:0, 2-18:1) in the cytoplasm. PI 4-P 5-kinase (1-18:0, 2-18:1), cell envelope, encoded by MSS4. model.S(600,1558) curated (PR #222)
- 1-phosphatidyl-1D-myo-inositol 4,5-bisphosphate (1-18:0, 2-18:1) + H2O -> 2 H+ + 1-phosphatidyl-1D-myo-inositol 4-phosphate (1-18:0, 2-18:1) + phosphate in the cytoplasm. PI 4,5-P2 phosphatase (1-18:0, 2-18:1), cell envelope, encoded by INP51 or INP52 or INP53. model.S(600,1872) curated (PR #222)
- 1-phosphatidyl-1D-myo-inositol 4-phosphate (1-18:0, 2-18:1) + H2O -> 2 H+ + 1-phosphatidyl-1D-myo-inositol (1-18:0, 2-18:1) + phosphate in the cytoplasm. PI 4-P phosphatase (1-18:0, 2-18:1), cell envelope, encoded by INP52 or INP53. model.S(600,1824) curated (PR #222)
- H2O + 1-phosphatidyl-1D-myo-inositol 3,5-bisphosphate (1-18:1, 2-18:1) -> 2 H+ + phosphate + 1-phosphatidyl-1D-myo-inositol 3-phosphate (1-18:1, 2-18:1) in the cytoplasm. PI 3,5-P2 phosphatase (1-18:1, 2-18:1), cell envelope, encoded by INP52 or INP53. model.S(600,1857) curated (PR #222)
- H2O + 1-phosphatidyl-1D-myo-inositol 3-phosphate (1-18:1, 2-18:1) -> 2 H+ + 1-phosphatidyl-1D-myo-inositol (1-18:1, 2-18:1) + phosphate in the cytoplasm. PI 3-P phosphatase (1-18:1, 2-18:1), cell envelope, encoded by INP52 or INP53. model.S(600,1793) curated (PR #222)
- H+ + ATP + 1-phosphatidyl-1D-myo-inositol (1-18:1, 2-18:1) -> ADP + 1-phosphatidyl-1D-myo-inositol 4-phosphate (1-18:1, 2-18:1) in the cytoplasm. phosphatidylinositol 4-kinase (1-18:1, 2-18:1), cell envelope, encoded by LSB6 or STT4. model.S(600,1511) curated (PR #222)
- H+ + ATP + 1-phosphatidyl-1D-myo-inositol 4-phosphate (1-18:1, 2-18:1) -> ADP + 1-phosphatidyl-1D-myo-inositol 4,5-bisphosphate (1-18:1, 2-18:1) in the cytoplasm. PI 4-P 5-kinase (1-18:1, 2-18:1), cell envelope, encoded by MSS4. model.S(600,1559) curated (PR #222)
- 1-phosphatidyl-1D-myo-inositol 4,5-bisphosphate (1-18:1, 2-18:1) + H2O -> 2 H+ + 1-phosphatidyl-1D-myo-inositol 4-phosphate (1-18:1, 2-18:1) + phosphate in the cytoplasm. PI 4,5-P2 phosphatase (1-18:1, 2-18:1), cell envelope, encoded by INP51 or INP52 or INP53. model.S(600,1873) curated (PR #222)
- 1-phosphatidyl-1D-myo-inositol 4-phosphate (1-18:1, 2-18:1) + H2O -> 2 H+ + 1-phosphatidyl-1D-myo-inositol (1-18:1, 2-18:1) + phosphate in the cytoplasm. PI 4-P phosphatase (1-18:1, 2-18:1), cell envelope, encoded by INP52 or INP53. model.S(600,1825) curated (PR #222)
- H2O + 1-phosphatidyl-1D-myo-inositol 3,5-bisphosphate (1-16:0, 2-16:1) -> 2 H+ + phosphate + 1-phosphatidyl-1D-myo-inositol 3-phosphate (1-16:0, 2-16:1) in the cytoplasm. PI 3,5-P2 phosphatase (1-16:0, 2-16:1), cytoplasm, encoded by INP52 or INP53. model.S(601,1858) curated (PR #222)
- H2O + 1-phosphatidyl-1D-myo-inositol 3-phosphate (1-16:0, 2-16:1) -> 2 H+ + phosphate + 1-phosphatidyl-1D-myo-inositol (1-16:0, 2-16:1) in the cytoplasm. PI 3-P phosphatase (1-16:0, 2-16:1), cytoplasm, encoded by YMR1 or INP52 or INP53. model.S(601,1794) curated (PR #222)
- H2O + 1-phosphatidyl-1D-myo-inositol 3,5-bisphosphate (1-16:1, 2-16:1) -> 2 H+ + phosphate + 1-phosphatidyl-1D-myo-inositol 3-phosphate (1-16:1, 2-16:1) in the cytoplasm. PI 3,5-P2 phosphatase (1-16:1, 2-16:1), cytoplasm, encoded by INP52 or INP53. model.S(601,1859) curated (PR #222)
- H2O + 1-phosphatidyl-1D-myo-inositol 3-phosphate (1-16:1, 2-16:1) -> 2 H+ + phosphate + 1-phosphatidyl-1D-myo-inositol (1-16:1, 2-16:1) in the cytoplasm. PI 3-P phosphatase (1-16:1, 2-16:1), cytoplasm, encoded by YMR1 or INP52 or INP53. model.S(601,1795) curated (PR #222)
- H2O + 1-phosphatidyl-1D-myo-inositol 3,5-bisphosphate (1-18:0, 2-16:1) -> 2 H+ + phosphate + 1-phosphatidyl-1D-myo-inositol 3-phosphate (1-18:0, 2-16:1) in the cytoplasm. PI 3,5-P2 phosphatase (1-18:0, 2-16:1), cytoplasm, encoded by INP52 or INP53. model.S(601,1860) curated (PR #222)
- H2O + 1-phosphatidyl-1D-myo-inositol 3-phosphate (1-18:0, 2-16:1) -> 2 H+ + phosphate + 1-phosphatidyl-1D-myo-inositol (1-18:0, 2-16:1) in the cytoplasm. PI 3-P phosphatase (1-18:0, 2-16:1), cytoplasm, encoded by YMR1 or INP52 or INP53. model.S(601,1796) curated (PR #222)
- H2O + 1-phosphatidyl-1D-myo-inositol 3,5-bisphosphate (1-18:1, 2-16:1) -> 2 H+ + phosphate + 1-phosphatidyl-1D-myo-inositol 3-phosphate (1-18:1, 2-16:1) in the cytoplasm. PI 3,5-P2 phosphatase (1-18:1, 2-16:1), cytoplasm, encoded by INP52 or INP53. model.S(601,1861) curated (PR #222)
- H2O + 1-phosphatidyl-1D-myo-inositol 3-phosphate (1-18:1, 2-16:1) -> 2 H+ + phosphate + 1-phosphatidyl-1D-myo-inositol (1-18:1, 2-16:1) in the cytoplasm. PI 3-P phosphatase (1-18:1, 2-16:1), cytoplasm, encoded by YMR1 or INP52 or INP53. model.S(601,1797) curated (PR #222)
- H2O + 1-phosphatidyl-1D-myo-inositol 3,5-bisphosphate (1-16:0, 2-18:1) -> 2 H+ + phosphate + 1-phosphatidyl-1D-myo-inositol 3-phosphate (1-16:0, 2-18:1) in the cytoplasm. PI 3,5-P2 phosphatase (1-16:0, 2-18:1), cytoplasm, encoded by INP52 or INP53. model.S(601,1862) curated (PR #222)
- H2O + 1-phosphatidyl-1D-myo-inositol 3-phosphate (1-16:0, 2-18:1) -> 2 H+ + phosphate + 1-phosphatidyl-1D-myo-inositol (1-16:0, 2-18:1) in the cytoplasm. PI 3-P phosphatase (1-16:0, 2-18:1), cytoplasm, encoded by YMR1 or INP52 or INP53. model.S(601,1798) curated (PR #222)
- H2O + 1-phosphatidyl-1D-myo-inositol 3,5-bisphosphate (1-16:1, 2-18:1) -> 2 H+ + phosphate + 1-phosphatidyl-1D-myo-inositol 3-phosphate (1-16:1, 2-18:1) in the cytoplasm. PI 3,5-P2 phosphatase (1-16:1, 2-18:1), cytoplasm, encoded by INP52 or INP53. model.S(601,1863) curated (PR #222)
- H2O + 1-phosphatidyl-1D-myo-inositol 3-phosphate (1-16:1, 2-18:1) -> 2 H+ + phosphate + 1-phosphatidyl-1D-myo-inositol (1-16:1, 2-18:1) in the cytoplasm. PI 3-P phosphatase (1-16:1, 2-18:1), cytoplasm, encoded by YMR1 or INP52 or INP53. model.S(601,1799) curated (PR #222)
- H2O + 1-phosphatidyl-1D-myo-inositol 3,5-bisphosphate (1-18:0, 2-18:1) -> 2 H+ + phosphate + 1-phosphatidyl-1D-myo-inositol 3-phosphate (1-18:0, 2-18:1) in the cytoplasm. PI 3,5-P2 phosphatase (1-18:0, 2-18:1), cytoplasm, encoded by INP52 or INP53. model.S(601,1864) curated (PR #222)
- H2O + 1-phosphatidyl-1D-myo-inositol 3-phosphate (1-18:0, 2-18:1) -> 2 H+ + phosphate + 1-phosphatidyl-1D-myo-inositol (1-18:0, 2-18:1) in the cytoplasm. PI 3-P phosphatase (1-18:0, 2-18:1), cytoplasm, encoded by YMR1 or INP52 or INP53. model.S(601,1800) curated (PR #222)
- H2O + 1-phosphatidyl-1D-myo-inositol 3,5-bisphosphate (1-18:1, 2-18:1) -> 2 H+ + phosphate + 1-phosphatidyl-1D-myo-inositol 3-phosphate (1-18:1, 2-18:1) in the cytoplasm. PI 3,5-P2 phosphatase (1-18:1, 2-18:1), cytoplasm, encoded by INP52 or INP53. model.S(601,1865) curated (PR #222)
- H2O + 1-phosphatidyl-1D-myo-inositol 3-phosphate (1-18:1, 2-18:1) -> 2 H+ + phosphate + 1-phosphatidyl-1D-myo-inositol (1-18:1, 2-18:1) in the cytoplasm. PI 3-P phosphatase (1-18:1, 2-18:1), cytoplasm, encoded by YMR1 or INP52 or INP53. model.S(601,1801) curated (PR #222)
- H2O + 1-phosphatidyl-1D-myo-inositol 4,5-bisphosphate (1-16:0, 2-16:1) -> 2 H+ + phosphate + 1-phosphatidyl-1D-myo-inositol 4-phosphate (1-16:0, 2-16:1) in the cytoplasm. PI 4,5-P2 phosphatase (1-16:0, 2-16:1), cytoplasm, encoded by INP51 or INP52 or INP53. model.S(601,1874) curated (PR #222)
- H2O + 1-phosphatidyl-1D-myo-inositol 4-phosphate (1-16:0, 2-16:1) -> 2 H+ + phosphate + 1-phosphatidyl-1D-myo-inositol (1-16:0, 2-16:1) in the cytoplasm. PI 4-P phosphatase (1-16:0, 2-16:1), cytoplasm, encoded by INP52 or INP53. model.S(601,1826) curated (PR #222)
- H2O + 1-phosphatidyl-1D-myo-inositol 4,5-bisphosphate (1-16:1, 2-16:1) -> 2 H+ + phosphate + 1-phosphatidyl-1D-myo-inositol 4-phosphate (1-16:1, 2-16:1) in the cytoplasm. PI 4,5-P2 phosphatase (1-16:1, 2-16:1), cytoplasm, encoded by INP51 or INP52 or INP53. model.S(601,1875) curated (PR #222)
- H2O + 1-phosphatidyl-1D-myo-inositol 4-phosphate (1-16:1, 2-16:1) -> 2 H+ + phosphate + 1-phosphatidyl-1D-myo-inositol (1-16:1, 2-16:1) in the cytoplasm. PI 4-P phosphatase (1-16:1, 2-16:1), cytoplasm, encoded by INP52 or INP53. model.S(601,1827) curated (PR #222)
- H2O + 1-phosphatidyl-1D-myo-inositol 4,5-bisphosphate (1-18:0, 2-16:1) -> 2 H+ + phosphate + 1-phosphatidyl-1D-myo-inositol 4-phosphate (1-18:0, 2-16:1) in the cytoplasm. PI 4,5-P2 phosphatase (1-18:0, 2-16:1), cytoplasm, encoded by INP51 or INP52 or INP53. model.S(601,1876) curated (PR #222)
- H2O + 1-phosphatidyl-1D-myo-inositol 4-phosphate (1-18:0, 2-16:1) -> 2 H+ + phosphate + 1-phosphatidyl-1D-myo-inositol (1-18:0, 2-16:1) in the cytoplasm. PI 4-P phosphatase (1-18:0, 2-16:1), cytoplasm, encoded by INP52 or INP53. model.S(601,1828) curated (PR #222)
- H2O + 1-phosphatidyl-1D-myo-inositol 4,5-bisphosphate (1-18:1, 2-16:1) -> 2 H+ + phosphate + 1-phosphatidyl-1D-myo-inositol 4-phosphate (1-18:1, 2-16:1) in the cytoplasm. PI 4,5-P2 phosphatase (1-18:1, 2-16:1), cytoplasm, encoded by INP51 or INP52 or INP53. model.S(601,1877) curated (PR #222)
- H2O + 1-phosphatidyl-1D-myo-inositol 4-phosphate (1-18:1, 2-16:1) -> 2 H+ + phosphate + 1-phosphatidyl-1D-myo-inositol (1-18:1, 2-16:1) in the cytoplasm. PI 4-P phosphatase (1-18:1, 2-16:1), cytoplasm, encoded by INP52 or INP53. model.S(601,1829) curated (PR #222)
- H2O + 1-phosphatidyl-1D-myo-inositol 4,5-bisphosphate (1-16:0, 2-18:1) -> 2 H+ + phosphate + 1-phosphatidyl-1D-myo-inositol 4-phosphate (1-16:0, 2-18:1) in the cytoplasm. PI 4,5-P2 phosphatase (1-16:0, 2-18:1), cytoplasm, encoded by INP51 or INP52 or INP53. model.S(601,1878) curated (PR #222)
- H2O + 1-phosphatidyl-1D-myo-inositol 4-phosphate (1-16:0, 2-18:1) -> 2 H+ + phosphate + 1-phosphatidyl-1D-myo-inositol (1-16:0, 2-18:1) in the cytoplasm. PI 4-P phosphatase (1-16:0, 2-18:1), cytoplasm, encoded by INP52 or INP53. model.S(601,1830) curated (PR #222)
- H2O + 1-phosphatidyl-1D-myo-inositol 4,5-bisphosphate (1-16:1, 2-18:1) -> 2 H+ + phosphate + 1-phosphatidyl-1D-myo-inositol 4-phosphate (1-16:1, 2-18:1) in the cytoplasm. PI 4,5-P2 phosphatase (1-16:1, 2-18:1), cytoplasm, encoded by INP51 or INP52 or INP53. model.S(601,1879) curated (PR #222)
- H2O + 1-phosphatidyl-1D-myo-inositol 4-phosphate (1-16:1, 2-18:1) -> 2 H+ + phosphate + 1-phosphatidyl-1D-myo-inositol (1-16:1, 2-18:1) in the cytoplasm. PI 4-P phosphatase (1-16:1, 2-18:1), cytoplasm, encoded by INP52 or INP53. model.S(601,1831) curated (PR #222)
- H2O + 1-phosphatidyl-1D-myo-inositol 4,5-bisphosphate (1-18:0, 2-18:1) -> 2 H+ + phosphate + 1-phosphatidyl-1D-myo-inositol 4-phosphate (1-18:0, 2-18:1) in the cytoplasm. PI 4,5-P2 phosphatase (1-18:0, 2-18:1), cytoplasm, encoded by INP51 or INP52 or INP53. model.S(601,1880) curated (PR #222)
- H2O + 1-phosphatidyl-1D-myo-inositol 4-phosphate (1-18:0, 2-18:1) -> 2 H+ + phosphate + 1-phosphatidyl-1D-myo-inositol (1-18:0, 2-18:1) in the cytoplasm. PI 4-P phosphatase (1-18:0, 2-18:1), cytoplasm, encoded by INP52 or INP53. model.S(601,1832) curated (PR #222)
- H2O + 1-phosphatidyl-1D-myo-inositol 4,5-bisphosphate (1-18:1, 2-18:1) -> 2 H+ + phosphate + 1-phosphatidyl-1D-myo-inositol 4-phosphate (1-18:1, 2-18:1) in the cytoplasm. PI 4,5-P2 phosphatase (1-18:1, 2-18:1), cytoplasm, encoded by INP51 or INP52 or INP53. model.S(601,1881) curated (PR #222)
- H2O + 1-phosphatidyl-1D-myo-inositol 4-phosphate (1-18:1, 2-18:1) -> 2 H+ + phosphate + 1-phosphatidyl-1D-myo-inositol (1-18:1, 2-18:1) in the cytoplasm. PI 4-P phosphatase (1-18:1, 2-18:1), cytoplasm, encoded by INP52 or INP53. model.S(601,1833) curated (PR #222)